# Nitrogen metabolism - Escherichia coli K-12 MDS42
KEGG pathway ecok00910
Organism: Escherichia coli K-12 MDS42 (Prokaryotes > Bacteria > Enterobacteria > Escherichia)
Derived from the reference map by orthology, which does not show that the pathway is active here.
Class: Metabolism > Energy metabolism

The biological process of the nitrogen cycle is a complex interplay among different microorganisms catalyzing different reactions, where nitrogen is found in various oxidation states ranging from +5 in nitrate to -3 in ammonia. The core nitrogen cycle involves four reduction pathways and two oxidation pathways. Nitrogen fixation is the process of reducing atmospheric molecular nitrogen to ammonia, a biologically useful reduced form incorporated into amino acids and other vital compounds. The ability of fixing atmospheric nitrogen by the nitrogenase enzyme complex is present in restricted prokaryotes (diazotrophs). The other reduction pathways are assimilatory nitrate reduction and dissimilatory nitrate reduction both for conversion to ammonia, and denitrification. Denitrification is a respiration in which nitrate or nitrite is reduced as a terminal electron acceptor under low oxygen or anoxic conditions, producing gaseous nitrogen compounds (N2, NO and N2O) to the atmosphere. The two oxidation pathways are nitrification and anaerobic ammonium oxidation (anammox). Nitrification is the oxidation of ammonia (NH3) with oxygen into nitrite followed by the oxidation of nitrite into nitrate. The first step is performed by ammonia-oxidizing microorganisms (e.g., Nitrosomonas and Nitrosococcus) and the second step by nitrite-oxidizing microorganisms (e.g., Nitrobacter). Anammox is a biochemical process of oxidizing ammonium (NH4+) into dinitrogen gas (N2) using nitrite as an electron acceptor. It occurs in the anammoxosome, a membrane bound compartment inside the cytoplasm, of anammox bacteria (e.g., Planctomycetes).

Dissimilatory nitrate reduction, nitrate => ammonia (module M00530, complete in this genome)
Step 1: Nitrate => Nitrite. Nitrite + Acceptor + H2O <=> Nitrate + Reduced acceptor (R00798, EC 1.7.99.-). Catalysed by nitrate reductase / nitrite oxidoreductase, alpha subunit: narG (ECMDS42_1017), narZ (ECMDS42_1180); nitrate reductase / nitrite oxidoreductase, beta subunit: narH (ECMDS42_1018), narY (ECMDS42_1179); nitrate reductase gamma subunit: narI (ECMDS42_1020), narV (ECMDS42_1177); nitrate reductase (cytochrome): napA (ECMDS42_1773); nitrate reductase (cytochrome), electron transfer subunit: napB (ECMDS42_1770). Alternatively: Nitrate + Hydroquinone <=> Nitrite + Quinone + H2O (R09497, EC 1.7.5.1). Catalysed by nitrate reductase / nitrite oxidoreductase, alpha subunit: narG, narZ; nitrate reductase / nitrite oxidoreductase, beta subunit: narH, narY; nitrate reductase gamma subunit: narI, narV. Alternatively: 2 Ferrocytochrome + Nitrate <=> 2 Ferricytochrome + Nitrite + H2O (R03071, EC 1.9.6.1). Catalysed by nitrate reductase (cytochrome): napA.
Step 2: Nitrite => Ammonia. Ammonia + 3 NAD+ + 2 H2O <=> Nitrite + 3 NADH + 3 H+ (R00787, EC 1.7.1.15). Catalysed by nitrite reductase (NADH) large subunit: nirB (ECMDS42_2812); nitrite reductase (NADH) small subunit: nirD (ECMDS42_2813). Alternatively: Ammonia + 2 H2O + 6 Ferricytochrome c <=> Nitrite + 6 Ferrocytochrome c + 6 H+ (R05712, EC 1.7.2.2). Catalysed by nitrite reductase (cytochrome c-552): nrfA (ECMDS42_3509).

Further reactions
Carbamoyl phosphate => Carbamate. ATP + Carbamate <=> ADP + Carbamoyl phosphate (R01395, EC 2.7.2.2). Catalysed by carbamate kinase: yahI (ECMDS42_0246), ybcF (ECMDS42_0416), yqeA (ECMDS42_2374).
Ammonia => L-Glutamine. ATP + L-Glutamate + Ammonia <=> ADP + Orthophosphate + L-Glutamine (R00253, EC 6.3.1.2). Catalysed by glutamine synthetase: glnA (ECMDS42_3309).
L-Glutamate <=> Ammonia. L-Glutamate + NADP+ + H2O <=> 2-Oxoglutarate + Ammonia + NADPH + H+ (R00248, EC 1.4.1.13, 1.4.1.4). Catalysed by glutamate dehydrogenase (NADP+): gdhA (ECMDS42_1436); glutamate synthase (NADPH) large chain: gltB (ECMDS42_2681); glutamate synthase (NADPH) small chain: gltD (ECMDS42_2682).
L-Glutamine => L-Glutamate. 2 L-Glutamate + NADP+ <=> L-Glutamine + 2-Oxoglutarate + NADPH + H+ (R00114, EC 1.4.1.13). Catalysed by glutamate synthase (NADPH) large chain: gltB; glutamate synthase (NADPH) small chain: gltD.
CO2 => HCO3-. HCO3- + H+ <=> CO2 + H2O (R10092, EC 4.2.1.1). Catalysed by carbonic anhydrase: can (ECMDS42_0117), cynT (ECMDS42_0261).
HCO3- + Cyanate => Carbamate. Cyanate + H+ + HCO3- <=> CO2 + Carbamate (R03546, EC 4.2.1.104). Catalysed by cyanate lyase: cynS (ECMDS42_0262).
Hydroxylamine => Ammonia. Ammonia + NAD+ + H2O <=> Hydroxylamine + NADH + H+ (R00143, EC 1.7.99.1). Catalysed by hydroxylamine reductase: hcp (ECMDS42_0725).

Other genes on the map
narK (ECMDS42_1016): nitrate/nitrite transporter [K02575]
narU (ECMDS42_1181): nitrate/nitrite transporter [K02575]

Compounds on the reference map, across all species
Oxygen; CO2; Ammonia; L-Glutamate; Formate; L-Glutamine; Nitrite; Carbamoyl phosphate; Hydroxylamine; Nitrate; HCO3-; Formamide; Nitric oxide; Nitrogen; Nitrile; Nitrous oxide; Cyanate; Carbamate; Hydrazine; Nitroalkane

Modules complete in this genome
Dissimilatory nitrate reduction, nitrate => ammonia (M00530)

Related pathways
Arginine biosynthesis; Alanine, aspartate and glutamate metabolism; Cyanoamino acid metabolism; Glyoxylate and dicarboxylate metabolism; Methane metabolism; Other carbon fixation pathways
